Glycine, serine and threonine metabolism in Arabidopsis thaliana
Subsystem of Model Exported from COBRA Toolbox (emilpaulitz/PCM), a genome-scale metabolic model of Arabidopsis thaliana. It holds 20 reactions and 21 genes.

1. ATP:L-aspartate 4-phosphotransferase, EC 2.7.2.4
   Adenosine 5-triphosphate + Aspartate => Adenosine 5-diphosphate + Aspartyl-4-phosphate  (chloroplast)
   Genes: AXG93_3415s1120

2. L-Aspartate-4-semialdehyde:NADP+ oxidoreductase (phosphorylating), EC 1.2.1.11
   NADP+ + Orthophosphate + Aspartate 4-semialdehyde <=> NADPH + H+, proton + Aspartyl-4-phosphate  (chloroplast)

3. 3-Phospho-D-glycerate:NAD+ 2-oxidoreductase, EC 1.1.1.95
   NAD+ + 3-Phosphoglycerate <=> NADH + H+, proton + 3-Phosphohydroxypyruvate  (chloroplast)
   Genes: AXG93_1333s1150

4. L-homoserine:NADP+ oxidoreductase, EC 1.1.1.3
   NADP+ + Homoserine <=> NADPH + H+, proton + Aspartate 4-semialdehyde  (chloroplast)

5. p-cumic alcohol:NAD+ oxidoreductase, EC 1.2.1.8
   H2O, water + NAD+ + Betaine aldehyde <=> NADH + 2 H+, proton + Betaine  (chloroplast)
   Genes: ALDH10A8
   Note: Imported from aragem model, gpr from Uniprot

6. choline,reduced-ferredoxin:oxygen oxidoreductase, EC 1.14.15.7
   O2, oxygen + 2 H+, proton + 2 Reduced ferredoxin + Choline => 2 H2O, water + 2 Oxidized ferredoxin + Betaine aldehyde  (chloroplast)
   Genes: AT4G29890
   Note: Imported from aragem model, gpr from Uniprot

7. O-phospho-L-serine phosphohydrolase, EC 3.1.3.3
   H2O, water + O-Phosphoserine => Orthophosphate + Serine  (chloroplast)
   Genes: AXG93_3217s1560

8. L-serine hydro-lyase [adding 1-C-(indol-3-yl)glycerol 3-phosphate; L-tryptophan and glyceraldehyde-3-phosphate-forming], EC 4.2.1.20
   Serine + Indoleglycerol phosphate => H2O, water + L-Tryptophan + 2 H+, proton + Glyceraldehyde 3-phosphate  (chloroplast)
   Genes: (TSA1 and TSB2) or (TSA1 and TSB1)

9. O-phospho-L-homoserine phosphate-lyase (adding water;L-threonine-forming), EC 4.2.3.1
   H2O, water + O-Phosphohomoserine => Orthophosphate + L-Threonine  (chloroplast)
   Genes: AXG93_4031s1270

10. L-threonine ammonia-lyase (2-oxobutanoate-forming), EC 4.3.1.19
   L-Threonine => Ammonia + 2-Oxobutanoate  (chloroplast)
   Genes: AXG93_1593s1480

11. L-threonine acetaldehyde-lyase (glycine-forming), EC 4.1.2.48, 4.1.2.5
   L-Threonine <=> Glycine + Acetaldehyde  (chloroplast)
   Genes: Potri.013G046400 or Potri.019G018500
   Note: Evidence and GPR from Uniprot or BRENDA

12. p-cumic alcohol:NADP+ oxidoreductase, EC 1.2.1.8
   H2O, water + NADP+ + Betaine aldehyde => NADPH + 2 H+, proton + Betaine  (chloroplast)
   Genes: ALDH10A8
   Note: Imported from aragem model, gpr from Uniprot

13. L-serine:pyruvate aminotransferase, EC 2.6.1.51
   Pyruvate + Serine + H+, proton <=> L-Alanine + Hydroxypyruvate  (chloroplast)
   Genes: Potri.001G253300 or Potri.009G047700
   Note: Evidence and GPR from Uniprot or BRENDA

14. D-glycerate:NAD+ 2-oxidoreductase, EC 1.1.1.26, 1.1.1.29, 1.1.1.81
   NADH + Hydroxypyruvate => NAD+ + Glycerate  (chloroplast)
   Note: Imported from aragem model, gpr from Uniprot

15. D-glycerate:NADP+ 2-oxidoreductase, EC 1.1.1.79, 1.1.1.81
   NADPH + Hydroxypyruvate => NADP+ + Glycerate  (chloroplast)
   Genes: GLYR2
   Note: Imported from aragem model, gpr from Uniprot

16. L-serine hydro-lyase (adding homocysteine; L-cystathionine-forming), EC 4.2.1.22
   Serine + Homocysteine <=> H2O, water + Cystathionine  (chloroplast)
   Genes: GRMZM2G569855_T02.CDS or GRMZM2G155323_T02.CDS or GRMZM2G082185_T01.CDS or GRMZM2G569855_T01.CDS or GRMZM2G155323_T01.CDS
   Note: Evidence and GPR from Uniprot or BRENDA

17. 3-Phosphoserine:2-oxoglutarate aminotransferase, EC 2.6.1.52
   alpha-Ketoglutarate, 2-Oxoglutarate + O-Phosphoserine <=> Glutamate + 3-Phosphohydroxypyruvate  (chloroplast)

18. D-phosphoglycerate 2,3-phosphomutase, EC 5.4.2.11, 5.4.2.12
   2-Phosphoglycerate <=> 3-Phosphoglycerate  (chloroplast)

19. H-Ser kinase, EC 2.7.1.39
   Adenosine 5-triphosphate + Homoserine => Adenosine 5-diphosphate + H+, proton + O-Phosphohomoserine  (chloroplast)
   Genes: AXG93_900s1080

20. choline dehydrogenase, EC 1.1.1.1
   NAD+ + Choline => NADH + H+, proton + Betaine aldehyde  (chloroplast)
   Note: Imported from aragem model, gpr from Uniprot

Genes: AXG93_3415s1120, AXG93_3217s1560, AXG93_1593s1480, AXG93_4031s1270, AXG93_1333s1150, TSA1, TSB2, TSB1, AXG93_900s1080, ALDH10A8, GLYR2, AT4G29890, GRMZM2G569855_T02.CDS, GRMZM2G155323_T02.CDS, GRMZM2G082185_T01.CDS, GRMZM2G569855_T01.CDS, GRMZM2G155323_T01.CDS, Potri.001G253300, Potri.009G047700, Potri.013G046400, Potri.019G018500